Organism: Rattus norvegicus
Category: Metabolic

Summary:
A triglyceride (TG, triacylglycerol, TAG, or triacylglyceride) is an ester derived from glycerol and three fatty acids. Triglycerides are the main constituents of body fat in humans and other animals, as well as vegetable fat. They are also present in the blood to enable the bidirectional transference of adipose fat and blood glucose from the liver, and are a major component of human skin oils (Wikipedia). De novo biosynthesis of triglycerides is also known as the phosphatidic acid pathway, and it is mainly associated with the liver and adipose tissue. All membrane-localized enzymes are coloured dark green in the image. First, dihydroxyacetone phosphate (or glycerone phosphate) from glycolysis is used by the cytosolic enzyme glycerol-3-phosphate dehydrogenase [NAD(+)] to synthesize sn-glycerol 3-phosphate. Second, the mitochondrial outer membrane enzyme glycerol-3-phosphate acyltransferase esterifies an acyl-group to the sn-1 position of sn-glycerol 3-phosphate to form 1-acyl-sn-glycerol 3-phosphate (lysophosphatidic acid or LPA). The next three steps are localized to the endoplasmic reticulum membrane. The enzyme 1-acyl-sn-glycerol-3-phosphate acyltransferase converts LPA into phosphatidic acid (1,2-diacyl-sn-glycerol 3-phosphate) by esterifying an acyl-group to the sn-2 position of the glycerol backbone. Next, magnesium-dependent phosphatidate phosphatase catalyzes the conversion of phosphatidic acid into diacylglycerol. Last, the enzyme diacylglycerol O-acyltransferase synthesizes triacylglycerol from diacylglycerol and a fatty acyl-CoA.

Proteins:
Glycerol-3-phosphate dehydrogenase [NAD(+)] (Gpd1l, D3ZAP9); Glycerol-3-phosphate acyltransferase 2, mitochondrial (Gpat2, D3ZI76); 1-acylglycerol-3-phosphate O-acyltransferase 1; Lipin 2; Diacylglycerol O-acyltransferase 1 (Dgat1, Q9ERM3)

Metabolites:
Anteisopentadecanoyl-CoA; Coenzyme A; DG(8:0/a-15:0/0:0); Dihydroxyacetone phosphate; Glycerol 3-phosphate; Hydrogen Ion; Isoheptadecanoyl-CoA; LPA(8:0/0:0); NAD; NADH; Octanoyl-CoA; PA(8:0/a-15:0); Phosphate; TG(8:0/a-15:0/i-17:0); Water

Reactions and transport:
1. NADH + Dihydroxyacetone phosphate + Hydrogen Ion => NAD + Glycerol 3-phosphate; enzyme: Glycerol-3-phosphate dehydrogenase [NAD(+)], cytoplasmic (Gpd1l)
2. Octanoyl-CoA + Glycerol 3-phosphate => Coenzyme A + LPA(8:0/0:0); enzyme: Glycerol-3-phosphate acyltransferase 2, mitochondrial (Gpat2)
3. Transport: LPA(8:0/0:0) [Mitochondrial Outer Membrane] => LPA(8:0/0:0) [Endoplasmic Reticulum Membrane]
4. LPA(8:0/0:0) + Anteisopentadecanoyl-CoA => Coenzyme A + PA(8:0/a-15:0); enzyme: 1-acylglycerol-3-phosphate O-acyltransferase 1
5. Water + PA(8:0/a-15:0) => DG(8:0/a-15:0/0:0) + Phosphate; enzyme: Lipin 2
6. DG(8:0/a-15:0/0:0) + Isoheptadecanoyl-CoA => Coenzyme A + TG(8:0/a-15:0/i-17:0); enzyme: Diacylglycerol O-acyltransferase (Dgat1)

Linked pathways:
Glycolysis via Dihydroxyacetone phosphate

Pathway: De Novo Triacylglycerol Biosynthesis TG(8:0/a-15:0/i-17:0) (SMP0106533, PW107574)